Inorganic Ion Transport and Metabolism in an organism or community that the file does not name
Subsystem of SRR9274669.asm1 (Gibbons-Lab/2021_microbiome_course_data), a genome-scale metabolic model of an organism or community that the file does not name. It holds 59 reactions and 58 genes.
The model file names no subsystems; reactions are grouped by the subsystem or pathway that their identifiers have in BiGG, VMH, KEGG or MetaCyc, so a group may be only a fragment of its pathway.

1. Calcium / sodium antiporter (1:1) (CAt6pp)
   Calcium [cytosol] + Sodium [periplasm] ⇌ Calcium [periplasm] + Sodium [cytosol]
   Genes: k141_33_14

2. Cyanide sulfurtransferase (periplasmic) (CYANSTpp), EC 2.8.1.1
   Hydrogen cyanide + Thiosulfate → H+ + Sulfite + Thiocyanate  (periplasm)
   Genes: k141_37_16

3. 23dhbsz3  Fe III import (DHBSZ3FEtonex)
   2-3-dihydroxybenzoylserine trimer-Fe-III [extracellular space] + H+ [periplasm] → 2-3-dihydroxybenzoylserine trimer-Fe-III [periplasm] + H+ [cytosol]
   Genes: k141_28_68

4. 23dhbsz3 Fe III transport via ABC system periplasm (DHBSZ3FEabcpp)
   ATP [cytosol] + 2-3-dihydroxybenzoylserine trimer-Fe-III [periplasm] + H2O [cytosol] → ADP [cytosol] + 2-3-dihydroxybenzoylserine trimer-Fe-III [cytosol] + H+ [cytosol] + Phosphate [cytosol]
   Genes: k141_218_13 and k141_89_83

5. Fe3dhbzs3 Fe III reduction and offloading (FEDHBZS3R1)
   FADH2 + 2 2-3-dihydroxybenzoylserine trimer-Fe-III → 2 2-3-dihydroxybenzoylserine trimer + FAD + 2 Fe2+ + 4 H+  (cytosol)

6. 23DHBS polymer hydrolase (DHBZS3H)
   2-3-dihydroxybenzoylserine trimer + H2O → 2-3-dihydroxybenzoylserine dimer + 2,3-dihydroxybenzoylserine + H+  (cytosol)

7. 23DHBS polymer hydrolase (DHBZS2H)
   2-3-dihydroxybenzoylserine dimer + H2O → 2 2,3-dihydroxybenzoylserine + H+  (cytosol)

8. Iron (II) transport via ABC system (periplasm) (FE2abcpp)
   ATP [cytosol] + Fe2+ [periplasm] + H2O [cytosol] → ADP [cytosol] + Fe2+ [cytosol] + H+ [cytosol] + Phosphate [cytosol]
   Genes: k141_179_9 or k141_262_64

9. Iron (II) transport in via proton symport (periplasm) (FE2t2pp)
   Fe2+ [periplasm] + H+ [periplasm] → Fe2+ [cytosol] + H+ [cytosol]
   Genes: k141_4_7

10. Iron (+2) transport in via permease (no H+) (FE2tpp)
   Fe2+ [periplasm] → Fe2+ [cytosol]
   Genes: k141_47_43

11. Iron transport from ferric-dicitrate via ABC system (periplasm) (FE3DCITabcpp)
   ATP [cytosol] + Fe(III)dicitrate [periplasm] + H2O [cytosol] → ADP [cytosol] + 2 Citrate [cytosol] + Iron (Fe3+) [cytosol] + H+ [cytosol] + Phosphate [cytosol]
   Genes: k141_63_107 or (k141_114_1 and k141_89_83) or (k141_218_13 and k141_40_12 and k141_89_83) or (k141_218_13 and k141_63_106 and k141_89_83)

12. Fe-enterobactin transport via ABC system (periplasm) (FEENTERabcpp), EC 3.6.3.34
   ATP [cytosol] + Fe-enterobactin [periplasm] + H2O [cytosol] → ADP [cytosol] + Fe-enterobactin [cytosol] + H+ [cytosol] + Phosphate [cytosol]
   Genes: (k141_218_13 and k141_89_83) or (k141_63_107 and k141_89_83) or (k141_218_13 and k141_63_106 and k141_89_83)

13. Fe-enterobactin reduction (Fe(III)-unloading) (FEENTERR1)
   FADH2 + 2 Fe-enterobactin → 2 Enterochelin + FAD + 2 Fe2+ + 2 H+  (cytosol)

14. Enterochelin transport (secretion periplasm) (FEENTERtex)
   Enterochelin [periplasm] + H+ [periplasm] → Enterochelin [extracellular space] + H+ [cytosol]

15. Ferroxidase (FEROpp), EC 1.16.3.1
   4 Fe2+ + 4 H+ + O2 → 4 Iron (Fe3+) + 2 H2O  (periplasm)

16. Iron (III) transport via ABC system (periplasm to cytoplasm) (FE3abcpp), EC 3.6.3.30
   ATP [cytosol] + Iron (Fe3+) [periplasm] + H2O [cytosol] → ADP [cytosol] + Iron (Fe3+) [cytosol] + H+ [cytosol] + Phosphate [cytosol]
   Genes: k141_233_20 or k141_34_4 or (k141_200_19 and k141_233_20)

17. Mercury (Hg+2) ABC transporter (periplasm) (HG2abcpp)
   ATP [cytosol] + H2O [cytosol] + Mercury charged 2 [cytosol] → ADP [cytosol] + H+ [cytosol] + Mercury charged 2 [periplasm] + Phosphate [cytosol]
   Genes: k141_230_17

18. Magnesium (+2) transport in via diffusion (MG2tpp)
   Magnesium [periplasm] → Magnesium [cytosol]
   Genes: k141_187_7 or k141_64_20

19. Magnesium (Mg+2) ABC transporter (ubtake, periplasm) (MG2uabcpp), EC 3.6.3.2
   ATP [cytosol] + H2O [cytosol] + Magnesium [periplasm] → ADP [cytosol] + H+ [cytosol] + Magnesium [cytosol] + Phosphate [cytosol]
   Genes: k141_147_18 or k141_230_31 or (k141_114_52 and k141_187_7)

20. Manganese transport in via permease (no H+) (MN2tpp)
   Manganese [periplasm] → Manganese [cytosol]
   Genes: k141_47_43

21. Manganese Mn2 transport via ABC system periplasm (MNabc_1), EC 3.6.3.35
   ATP [cytosol] + H2O [cytosol] + Manganese [periplasm] → ADP [cytosol] + H+ [cytosol] + Manganese [cytosol] + Phosphate [cytosol]
   Genes: k141_120_11 or k141_262_64 or k141_36_3 or k141_70_10

22. Sodium proton antiporter (H:NA is 2) (periplasm) (NAt3_2pp)
   2 H+ [periplasm] + Sodium [cytosol] → 2 H+ [cytosol] + Sodium [periplasm]
   Genes: k141_73_11

23. Sodium transport out via proton antiport (cytoplasm to periplasm) (NAt3pp)
   H+ [periplasm] + Sodium [cytosol] → H+ [cytosol] + Sodium [periplasm]
   Genes: k141_20_14 or k141_247_74 or k141_249_59 or k141_41_30

24. Ammonia reversible transport (periplasm) (NH4tpp)
   Ammonium [periplasm] ⇌ Ammonium [cytosol]
   Genes: k141_28_26 (can also be spontaneous)

25. Nitrite transport in via proton symport, reversible (periplasm) (NO2t2rpp)
   H+ [periplasm] + Nitrite [periplasm] → H+ [cytosol] + Nitrite [cytosol]
   Genes: k141_19_6

26. O2 transport via diffusion (periplasm) (O2tpp)
   O2 [periplasm] ⇌ O2 [cytosol]
   Genes: none (spontaneous)

27. Phosphate reversible transport via symport (periplasm) (PIt2rpp)
   H+ [periplasm] + Phosphate [periplasm] → H+ [cytosol] + Phosphate [cytosol]
   Genes: k141_41_31

28. Phosphate export via facillated diffusion (periplasm) (PItpp)
   Phosphate [cytosol] → Phosphate [periplasm]
   Genes: k141_230_28

29. Phosphate transport via ABC system (uptake, periplasm) (PIuabcpp), EC 3.6.3.27
   ATP [cytosol] + H2O [cytosol] + Phosphate [periplasm] → ADP [cytosol] + H+ [cytosol] + 2 Phosphate [cytosol]
   Genes: (k141_54_40 and k141_54_41 and k141_54_42) or (k141_270_26 and k141_54_40 and k141_54_41 and k141_54_42)

30. Salmochelin S4 Fe III transport via ABC system periplasm (SALCHS4FEabcpp)
   ATP [cytosol] + H2O [cytosol] + Salmochelin-S4-Fe-III [periplasm] → ADP [cytosol] + H+ [cytosol] + Phosphate [cytosol] + Salmochelin-S4-Fe-III [cytosol]
   Genes: (k141_218_13 and k141_89_83) or (k141_63_107 and k141_89_83) or (k141_218_13 and k141_63_106 and k141_89_83)

31. Salmochelin S4 Fe III reduction Fe III unloading (SALCHS4FER1)
   FADH2 + 2 Salmochelin-S4-Fe-III → FAD + 2 Fe2+ + 4 H+ + 2 Salmochelin-S4  (cytosol)

32. Salmochelin S4 transport secretion periplasm (SALCHS4tex)
   H+ [periplasm] + Salmochelin-S4 [periplasm] → H+ [cytosol] + Salmochelin-S4 [extracellular space]

33. Selenite transport via diffusion, cytosol (SELTt)
   Selenite [extracellular space] ⇌ Selenite [cytosol]

34. Selenatenate transport via ABC system (periplasm) (SELabcpp)
   ATP [cytosol] + H2O [cytosol] + Selenate [periplasm] → ADP [cytosol] + H+ [cytosol] + Phosphate [cytosol] + Selenate [cytosol]
   Genes: k141_114_1 or k141_200_19

35. SELt
   Selenate [extracellular space] ⇌ Selenate [cytosol]

36. Selenate transport via proton symport (periplasm) (SELtpp)
   2 H+ [periplasm] + Selenate [periplasm] → 2 H+ [cytosol] + Selenate [cytosol]
   Genes: k141_200_19

37. Selenite ABC transporter (periplasm) (SLNTabcpp)
   ATP [cytosol] + H2O [cytosol] + Selenite [periplasm] → ADP [cytosol] + H+ [cytosol] + Phosphate [cytosol] + Selenite [cytosol]
   Genes: k141_200_19

38. Selenite transport via proton symport (periplasm) (SLNTtpp)
   H+ [periplasm] + Selenite [periplasm] → H+ [cytosol] + Selenite [cytosol]
   Genes: k141_200_19

39. Sulfate transport in via proton symport (periplasm to cytoplasm) (SO4t2pp)
   H+ [periplasm] + Sulfate [periplasm] → H+ [cytosol] + Sulfate [cytosol]
   Genes: k141_209_33

40. Sulfate transport via ABC system (periplasm) (SULabcpp), EC 3.6.3.25
   ATP [cytosol] + H2O [cytosol] + Sulfate [periplasm] → ADP [cytosol] + H+ [cytosol] + Phosphate [cytosol] + Sulfate [cytosol]
   Genes: k141_114_1 or k141_200_19 or k141_219_54 or k141_54_41

41. Thiosulfate transport via ABC system (periplasm) (TSULabcpp), EC 3.6.3.25
   ATP [cytosol] + H2O [cytosol] + Thiosulfate [periplasm] → ADP [cytosol] + H+ [cytosol] + Phosphate [cytosol] + Thiosulfate [cytosol]
   Genes: k141_114_1 or k141_200_19 or k141_219_54

42. Cadmium (Cd+2) ABC transporter (periplasm) (CD2abcpp), EC 3.6.3.3, 3.6.3.46
   ATP [cytosol] + Cadmium [cytosol] + H2O [cytosol] → ADP [cytosol] + Cadmium [periplasm] + H+ [cytosol] + Phosphate [cytosol]
   Genes: k141_230_17

43. Cadmium (+2) transport in via permease (no H+) (CD2tpp)
   Cadmium [periplasm] → Cadmium [cytosol]
   Genes: k141_47_43

44. Chloride transport out via proton antiport (2:1) (periplasm) (CLt3_2pp)
   2 Chloride [cytosol] + H+ [periplasm] → 2 Chloride [periplasm] + H+ [cytosol]
   Genes: k141_101_7 or k141_41_45

45. Chloride ion transport in via diffusion (periplasm) (CLtipp)
   Chloride [periplasm] → Chloride [cytosol]

46. Cobalt (Co+2) ABC transporter (periplasm) (COBALT2abcpp)
   ATP [cytosol] + Co2+ [cytosol] + H2O [cytosol] → ADP [cytosol] + Co2+ [periplasm] + H+ [cytosol] + Phosphate [cytosol]
   Genes: k141_114_1 or k141_230_17

47. Cobalt transport in via permease (no H+) (COBALT2tpp)
   Co2+ [periplasm] → Co2+ [cytosol]
   Genes: k141_47_43 or k141_64_20

48. Cobalt II transport via ABC system periplasm I (Cobalt2abcppI)
   ATP [cytosol] + Co2+ [periplasm] + H2O [cytosol] → ADP [cytosol] + Co2+ [cytosol] + H+ [cytosol] + Phosphate [cytosol]
   Genes: k141_114_1 or k141_247_82

49. Copper (Cu+2) ABC transporter (periplasm) (CU2abcpp), EC 3.6.3.4
   ATP [cytosol] + Copper [cytosol] + H2O [cytosol] → ADP [cytosol] + Copper [periplasm] + H+ [cytosol] + Phosphate [cytosol]
   Genes: k141_146_86 or k141_230_17

50. Copper transport in via permease (no H+) (CU2tpp)
   Copper [periplasm] → Copper [cytosol]
   Genes: k141_47_43

51. Potassium ABC transporter (periplasm) (Kabcpp), EC 3.6.3.10, 3.6.3.12
   ATP [cytosol] + H2O [cytosol] + Potassium [periplasm] → ADP [cytosol] + H+ [cytosol] + Potassium [cytosol] + Phosphate [cytosol]
   Genes: (k141_267_1 and k141_267_2) or (k141_267_1 and k141_267_2 and k141_267_3) or (k141_267_1 and k141_267_2 and k141_267_3 and k141_267_5)

52. Potassium transport out via proton antiport (periplasm) (Kt3pp)
   H+ [periplasm] + Potassium [cytosol] → H+ [cytosol] + Potassium [periplasm]
   Genes: k141_15_2 or k141_190_43 or k141_38_15 or k141_41_30 or k141_63_13

53. Potassium transport in via proton symport (periplasm) (Kt2pp)
   H+ [periplasm] + Potassium [periplasm] → H+ [cytosol] + Potassium [cytosol]
   Genes: k141_114_54 or k141_19_14 or k141_41_62

54. Nickle (Ni+2) ABC transporter (periplasm) (NI2abcpp), EC 3.6.3.24
   ATP [cytosol] + H2O [cytosol] + Nickel [cytosol] → ADP [cytosol] + H+ [cytosol] + Nickel [periplasm] + Phosphate [cytosol]
   Genes: k141_230_17

55. Nickel (+2) transport in via permease (no H+) (NI2tpp)
   Nickel [periplasm] → Nickel [cytosol]
   Genes: k141_64_20

56. Nickel transport via ABC system (uptake, periplasm) (NI2uabcpp), EC 3.6.3.24
   ATP [cytosol] + H2O [cytosol] + Nickel [periplasm] → ADP [cytosol] + H+ [cytosol] + Nickel [cytosol] + Phosphate [cytosol]
   Genes: k141_114_1 or k141_147_18 or k141_218_13 or k141_219_28 or k141_92_28

57. Zinc (Zn+2) ABC transporter, efflux (periplasm) (ZN2abcpp), EC 3.6.3.5
   ATP [cytosol] + H2O [cytosol] + Zinc [cytosol] → ADP [cytosol] + H+ [cytosol] + Phosphate [cytosol] + Zinc [periplasm]
   Genes: k141_230_17

58. Zinc transport in via permease (no H+) (ZN2tpp)
   Zinc [periplasm] → Zinc [cytosol]
   Genes: k141_47_43

59. Zinc (Zn+2) transport via ABC system (periplasm) (ZNabcpp), EC 3.6.3.5
   ATP [cytosol] + H2O [cytosol] + Zinc [periplasm] → ADP [cytosol] + H+ [cytosol] + Phosphate [cytosol] + Zinc [cytosol]
   Genes: k141_114_1 or k141_120_11 or k141_200_19 or k141_239_13 or k141_36_3 or (k141_262_64 and k141_36_3)

Genes: k141_33_14, k141_230_17, k141_47_43, k141_101_7, k141_41_45, k141_114_1, k141_64_20, k141_146_86, k141_37_16, k141_247_82, k141_218_13, k141_89_83, k141_28_68, k141_179_9, k141_262_64, k141_4_7, k141_63_107, k141_40_12, k141_63_106, k141_233_20, k141_34_4, k141_200_19, k141_267_1, k141_267_2, k141_267_3, k141_267_5, k141_114_54, k141_19_14, k141_41_62, k141_15_2, k141_190_43, k141_38_15, k141_41_30, k141_63_13, k141_187_7, k141_147_18, k141_230_31, k141_114_52, k141_120_11, k141_36_3, k141_70_10, k141_73_11, k141_20_14, k141_247_74, k141_249_59, k141_28_26, k141_219_28, k141_92_28, k141_19_6, k141_41_31, k141_230_28, k141_54_40, k141_54_41, k141_54_42, k141_270_26, k141_209_33, k141_219_54, k141_239_13